One subsystem of GCF_916862475 (apachecolab/GEM-Generation-Pipeline), a genome-scale metabolic model of an organism or community that the file does not name: 2 reactions.
The model file names no subsystems; reactions are grouped by the subsystem or pathway that their identifiers have in BiGG, VMH, KEGG or MetaCyc, so a group may be only a fragment of its pathway.

Boundary reactions, extracellular space, leaves the system: Acetamide.

Boundary reactions, cytosol, both ways: Biotin.

Subsystem: Transport of unknown mechanism